Gut microbiome atlas model msp_0089: Thiamine metabolism
Organism: Alistipes finegoldii (metagenomic species pangenome msp_0089)
11 reactions.
The model file names no subsystems; reactions are grouped by the subsystem or pathway that their identifiers have in BiGG, VMH, KEGG or MetaCyc, so a group may be only a fragment of its pathway.

1. ATP:4-amino-5-hydroxymethyl-2-methylpyrimidine 5-phosphotransferase (rxn02484), EC 2.7.1.49
   ATP + Toxopyrimidine -> ADP + 4-Amino-5-phosphomethyl-2-methylpyrimidine  (cytosol)

2. ATP:4-amino-2-methyl-5-phosphomethylpyrimidine phosphotransferase (rxn03108), EC 2.7.4.7
   ATP + 4-Amino-5-phosphomethyl-2-methylpyrimidine <-> ADP + 4-Amino-2-methyl-5-diphosphomethylpyrimidine  (cytosol)

3. 2-Methyl-4-amino-5-hydroxymethylpyrimidine-diphosphate:4-methyl-5- (rxn02305), EC 2.5.1.3
   H+ + 4-Methyl-5--2-phosphoethyl-thiazole + 4-Amino-2-methyl-5-diphosphomethylpyrimidine <-> PPi + Thiamine phosphate  (cytosol)

4. ATP:thiamin-phosphate phosphotransferase (rxn00438), EC 2.7.4.16
   ATP + Thiamine phosphate <-> ADP + TPP  (cytosol)

5. Thiamin diphosphate phosphohydrolase (rxn00436), EC 3.6.1.15
   H2O + TPP -> Phosphate + H+ + Thiamine phosphate  (cytosol)

6. thiamin phosphatase, extracellular (rxn01539), EC 3.1.3.-, 3.1.3.2
   H2O + Thiamine phosphate -> Phosphate + H+ + Thiamin  (cytosol)

7. ATP:thiamin pyrophosphotransferase (rxn00440), EC 2.7.6.2
   ATP + Thiamin -> AMP + TPP  (cytosol)

8. ATP:thiamin pyrophosphotransferase (rxn00437), EC 2.7.4.15, 2.7.6.2
   ATP + TPP <-> ADP + Thiamin triphosphate  (cytosol)

9. ATP:4-methyl-5-(2-hydroxyethyl)-thiazole 2-phosphotransferase (rxn03075), EC 2.7.1.50
   ATP + 4-Methyl-5--2-hydroxyethyl-thiazole -> ADP + 4-Methyl-5--2-phosphoethyl-thiazole  (cytosol)

10. 1-Deoxy-D-xylulose-5-phosphate pyruvate-lyase (carboxylating) (rxn03909), EC 2.2.1.7
   Pyruvate + H+ + Glyceraldehyde3-phosphate -> CO2 + 1-deoxy-D-xylulose5-phosphate  (cytosol)

11. L-cysteine:[ThiI] sulfurtransferase (rxn07292), EC 2.8.1.7
   L-Cysteine + C15811 <-> L-Alanine + C15812  (cytosol)